Glycerolipid metabolism in Francisella tularensis subsp. tularensis TIGB03
Subsystem of Path2Models BMID000000140913, a genome-scale metabolic model of Francisella tularensis subsp. tularensis TIGB03. It holds 4 reactions and 5 genes.
The model assigns no subsystems; reactions are grouped by the KEGG pathway of their KEGG reaction, so a group may be only a fragment of its pathway. Arrows are two-way because the pipeline did not curate directions.

- a 1,2-diacylglycerol-3-phosphate + CoA <-> 1-acyl-sn-glycerol 3-phosphate + acyl-CoA in the intracellular. acyl-CoA:1-acyl-sn-glycerol-3-phosphate 2-O-acyltransferase (EC 2.3.1.51), encoded by FTU_1763 or FTU_1764.
- CoA + 1-acyl-sn-glycerol 3-phosphate <-> acyl-CoA + sn-glycerol 3-phosphate(2-) in the intracellular. acyl-CoA:sn-glycerol-3-phosphate 1-O-acyltransferase (EC 2.3.1.15), encoded by FTU_1157 or FTU_1396.
- H(+) + sn-glycerol 3-phosphate(2-) + ADP <-> ATP + alditol in the intracellular. ATP:glycerol 3-phosphotransferase (EC 2.7.1.30), encoded by FTU_0122.
- H2O + sn-glycerol 3-phosphate(2-) <-> alditol + phosphate in the intracellular. sn-glycerol-3-phosphate phosphohydrolase (EC 3.1.3.21), encoded by FTU_0122.

Genes: FTU_1763, FTU_1764, FTU_1157, FTU_1396, FTU_0122